One subsystem of KBase model GCF_000695095.2, a genome-scale metabolic model of Gemmatimonas phototrophica: 9 reactions and 9 genes.
The model file names no subsystems; reactions are grouped by the subsystem or pathway that their identifiers have in BiGG, VMH, KEGG or MetaCyc, so a group may be only a fragment of its pathway.

- Phosphate + Oxaloacetate + H+ ⇌ H2O + CO2 + Phosphoenolpyruvate in the cytosol. phosphate:oxaloacetate carboxy-lyase (adding phosphate;phosphoenolpyruvate-forming) (EC 4.1.1.31), encoded by GEMMAAP_RS18325.
- ATP + Phosphate + Pyruvate ⇌ PPi + AMP + Phosphoenolpyruvate + 2 H+ in the cytosol. ATP:pyruvate,phosphate phosphotransferase (EC 2.7.9.1), encoded by GEMMAAP_RS09510.
- H2O + NAD + L-Lactaldehyde ⇌ NADH + 2 H+ + L-Lactate in the cytosol. (S)-lactaldehyde:NAD+ oxidoreductase (EC 1.2.1.-, 1.2.1.21, 1.2.1.22), encoded by GEMMAAP_RS06815.
- 2 Cytochrome c3+ + L-Lactate ⇌ Pyruvate + 2 H+ + 2 Cytochrome c2+ in the cytosol. (S)-Lactate:ferricytochrome-c 2-oxidoreductase (EC 1.1.2.3), encoded by GEMMAAP_RS10925 and GEMMAAP_RS16785.
- 2 Cytochrome c3+ + D-Lactate ⇌ Pyruvate + 2 H+ + 2 Cytochrome c2+ in the cytosol. (R)-Lactate:ferricytochrome-c 2-oxidoreductase (EC 1.1.2.4), encoded by GEMMAAP_RS18025.
- H2O + ATP + Pyruvate → Phosphate + AMP + Phosphoenolpyruvate + 3 H+ in the cytosol. ATP:pyruvate,water phosphotransferase (EC 2.7.9.2), encoded by GEMMAAP_RS10635.
- NAD + D-Lactate ⇌ NADH + Pyruvate + H+ in the cytosol. (R)-Lactate:NAD+ oxidoreductase (EC 1.1.1.28), encoded by GEMMAAP_RS18025.
- NAD + L-Malate → NADH + CO2 + Pyruvate in the cytosol. (S)-malate:NAD+ oxidoreductase (decarboxylating) (EC 1.1.1.38, 1.1.1.39), encoded by GEMMAAP_RS12175.
- H2O + (R)-S-Lactoylglutathione → GSH + H+ + D-Lactate in the cytosol. (R)-S-Lactoylglutathione hydrolase (EC 3.1.2.6), encoded by GEMMAAP_RS10435.

Genes: GEMMAAP_RS18025, GEMMAAP_RS10635, GEMMAAP_RS18325, GEMMAAP_RS10925, GEMMAAP_RS16785, GEMMAAP_RS06815, GEMMAAP_RS09510, GEMMAAP_RS12175, GEMMAAP_RS10435

Subsystem: Pyruvate metabolism